Riboflavin metabolism in an organism or community that the file does not name
Subsystem of SRR9220282.asm1 (Gibbons-Lab/2021_microbiome_course_data), a genome-scale metabolic model of an organism or community that the file does not name. It holds 3 reactions and 4 genes.
The model file names no subsystems; reactions are grouped by the subsystem or pathway that their identifiers have in BiGG, VMH, KEGG or MetaCyc, so a group may be only a fragment of its pathway.

- FMN C17H19N4O9P + H2O -> Phosphate + Riboflavin C17H20N4O6 in the cytosol. Acid phosphatase (FMN) (EC 3.1.3.102, 3.1.3.2), encoded by k141_3_36 or k141_83_49. Rhea 35587, 35588; KEGG R00548; MetaNetX MNXR95393.
- GTP + 3 H2O -> 2 5 Diamino 6 hydroxy 4 5 phosphoribosylamino pyrimidine + Formate + 2 H+ + Diphosphate in the cytosol. GTP cyclohydrolase II, encoded by k141_57_12. MetaNetX MNXR100454.
- 2 5 Diamino 6 hydroxy 4 5 phosphoribosylamino pyrimidine + H2O + H+ -> 5-Amino-6-(5'-phosphoribosylamino)uracil + Ammonium in the cytosol. Diaminohydroxyphosphoribosylaminopyrimidine deaminase, encoded by k141_57_10. MetaNetX MNXR97430.

Genes: k141_3_36, k141_83_49, k141_57_10, k141_57_12